A KEGG organism pathway
Organism: Geobacter sp. FeAm09 (Prokaryotes > Bacteria > Thermodesulfobacteriota > Geobacter)
The steps and any description are KEGG's general ones. This genome's genes are matched to them by orthology.

Genes
- FO488_09155: serine hydroxymethyltransferase [K00600; EC 2.1.2.1]
- metH (FO488_04345): methionine synthase [K00548; EC 2.1.1.13]

This pathway is Folate transport and metabolism - Geobacter sp. FeAm09.
KEGG pathway gef04981
Class: Organismal Systems > Digestive system
